One subsystem of 709_or_mb1_mdr_rdr_dp_mb2_lib_bz_fix (emmaatlls/git_repository_emma), a genome-scale metabolic model of an organism or community that the file does not name: 3 reactions and 6 genes.
The model file names no subsystems; reactions are grouped by the subsystem or pathway that their identifiers have in BiGG, VMH, KEGG or MetaCyc, so a group may be only a fragment of its pathway.

1. Alcohol dehydrogenase  glycerol  NADP, EC 1.1.1.2, 1.1.1.21, 1.1.1.372, 1.1.1.72
   D-Glyceraldehyde + H+ + NADPH ⇌ Glycerol + NADP+  (cytosol)
   Genes: BFONLB_01132 or BFONLB_03925

2. Dihydroxyacetone kinase, EC 2.7.1.29
   ATP + Dihydroxyacetone → ADP + Dihydroxyacetone phosphate + H+  (cytosol)
   Genes: BFONLB_02935 or BFONLB_04883

3. D-Glyceraldehyde dehydrogenase, EC 1.2.1.3
   D-Glyceraldehyde + H2O + NAD+ → (R)-Glycerate + 2 H+ + NADH  (cytosol)
   Genes: BFONLB_03067 or BFONLB_04580

Genes: BFONLB_01132, BFONLB_03925, BFONLB_02935, BFONLB_04883, BFONLB_03067, BFONLB_04580

Subsystem: Glycerolipid metabolism